One subsystem of PC (cumbof/muODE), a genome-scale metabolic model of an organism or community that the file does not name: 11 reactions and 6 genes.

1. D-glucuronate aldose-ketose-isomerase, EC 5.3.1.12
   Glucuronate <-> D-Fructuronate  (cytosol)
   Genes: CP102288_1_734

2. D-glucuronate aldose-ketose-isomerase, EC 5.3.1.12
   beta-D-Glucuronic acid <-> D-Fructuronate  (cytosol)
   Genes: CP102288_1_734

3. D-altronate hydro-lyase (2-dehydro-3-deoxy-D-gluconate-forming), EC 4.2.1.7
   D-Altronate -> H2O + 2-keto-3-deoxygluconate  (cytosol)
   Genes: CP102288_1_875

4. ATP:2-dehydro-3-deoxy-D-gluconate 6-phosphotransferase, EC 2.7.1.178, 2.7.1.45
   ATP + 2-keto-3-deoxygluconate -> H+ + ADP + 2-Keto-3-deoxy-6-phosphogluconate  (cytosol)
   Genes: CP102288_1_2646 or CP102288_1_873

5. 2-dehydro-3-deoxy-D-gluconate-6-phosphate D-glyceraldehyde-3-phosphate-lyase, EC 4.1.2.55, 4.1.2.14
   2-Keto-3-deoxy-6-phosphogluconate <-> Pyruvate + Glyceraldehyde3-phosphate  (cytosol)

6. 2-dehydro-3-deoxy-D-galactonate-6-phosphate D-glyceraldehyde-3-phosphate-lyase (pyruvate-forming), EC 4.1.2.55, 4.1.2.14
   2-Dehydro-3-deoxy-D-galactonate 6-phosphate <-> Pyruvate + Glyceraldehyde3-phosphate  (cytosol)

7. D-4-Hydroxy-2-oxoglutarate glyoxylate-lyase, EC 4.1.1.112
   (2R)-2-hydroxy-4-oxopentanedioate <-> Pyruvate + Glyoxalate  (cytosol)
   Genes: CP102288_1_985

8. ATP:2-dehydro-3-deoxy-D-gluconate 6-phosphotransferase, EC 2.7.1.178, 2.7.1.45
   ATP + 2-keto-3-deoxygluconate -> H+ + ADP + 2-Dehydro-3-deoxy-D-galactonate 6-phosphate  (cytosol)
   Genes: CP102288_1_2646 or CP102288_1_873

9. D-Galacturonate aldose-ketose-isomerase, EC 5.3.1.12
   D-Galacturonate <-> D-Tagaturonate  (cytosol)
   Genes: CP102288_1_734

10. D-Altronate:NAD+ 3-oxidoreductase, EC 1.1.1.58
   NAD + D-Altronate <-> H+ + NADH + D-Tagaturonate  (cytosol)
   Genes: CP102288_1_1076

11. D-Galacturonate aldose-ketose-isomerase, EC 5.3.1.12
   galacturonate <-> D-Tagaturonate  (cytosol)
   Genes: CP102288_1_734

Genes: CP102288_1_734, CP102288_1_875, CP102288_1_2646, CP102288_1_873, CP102288_1_1076, CP102288_1_985

Subsystem: D-galacturonate degradation I